Faecalibacterium_prausnitzii_SL3_3_kbase_refined (hzauzqy/Exogenous-Nutrients): genome-scale metabolic model of Faecalibacterium prausnitzii
File Faecalibacterium_prausnitzii_SL3_3_kbase_refined.xml in the GitHub repository hzauzqy/Exogenous-Nutrients.

The model has 982 reactions, 921 metabolites and 644 genes. Metabolites by compartment: cytosol 816, extracellular space 105.

Subsystems (reactions, genes):
- Exchange/demand reaction: 116, 116
- Transport, extracellular: 107, 92
- Glycerophospholipid metabolism: 86, 14
- Fatty acid synthesis: 73, 11
- Nucleotide interconversion: 52, 34
- Cell wall biosynthesis: 40, 29
- Glycolysis/gluconeogenesis: 32, 26
- Vitamin B12 metabolism: 26, 16
- Pyruvate metabolism: 21, 20
- Pyrimidine synthesis: 21, 15
- Valine, leucine, and isoleucine metabolism: 18, 14
- Peptide metabolism: 18, 1
- Glycine, serine, alanine, and threonine metabolism: 17, 15
- Ubiquinone and other terpenoid-quinone biosynthesis: 16, 0
- Methionine and cysteine metabolism: 16, 22
- Aminosugar metabolism: 15, 14
- Folate metabolism: 14, 13
- Starch and sucrose metabolism: 14, 11
- Terpenoid backbone biosynthesis: 14, 6
- Pentose phosphate pathway: 14, 12
- Arginine and proline metabolism: 13, 13
- NAD metabolism: 13, 12
- Pentose and glucuronate interconversions: 12, 13
- Citric acid cycle: 12, 11
- Purine synthesis: 12, 11
- Pyrimidine catabolism: 12, 8
- Vitamin B2 metabolism: 10, 9
- Histidine metabolism: 10, 9
- Phenylalanine metabolism: 10, 14
- Fatty acid oxidation: 9, 9
- CoA synthesis: 9, 6
- Lysine metabolism: 8, 7
- Alanine and aspartate metabolism: 8, 11
- Thiamine metabolism: 8, 6
- Fructose and mannose metabolism: 8, 13
- Purine catabolism: 8, 7
- Vitamin B6 metabolism: 7, 4
- Urea cycle: 7, 10
- Heme synthesis: 6, 0
- Galactose metabolism: 6, 14
- Glyoxylate and dicarboxylate metabolism: 6, 7
- Butanoate metabolism: 5, 1
- Plant polysaccharide degradation: 5, 3
- Glutamate metabolism: 5, 10
- Propanoate metabolism: 4, 6
- Nucleotide salvage pathway: 4, 3
- Reactions with no subsystem: 4, 20
- Tyrosine metabolism: 4, 7
- Glutathione metabolism: 3, 1
- Biotin metabolism: 3, 2
- Cholesterol metabolism: 3, 2
- Unassigned: 3, 5
- Nucleotide sugar metabolism: 2, 2
- tRNA Charging: 2, 0
- Lipopolysaccharide biosynthesis: 2, 3
- Aminobenzoate degradation: 1, 1
- Tryptophan metabolism: 1, 1
- Nitrogen metabolism: 1, 1
- Biosynthesis of siderophore group nonribosomal peptides: 1, 1
- Oxidative phosphorylation: 1, 1
- Selenoamino acid metabolism: 1, 1
- Sulfur metabolism: 1, 2
- CoA catabolism: 1, 2
- G: 1, 0